C_symbiosum (DriesClose/Validation-PaRMMoSaHN): formate assimilation into 5,10-methylenetetrahydrofolate
Organism: an organism or community that the file does not name
3 reactions and 3 genes.

- ATP + Formate + Tetrahydrofolate → Phosphate + ADP + 10-Formyltetrahydrofolate in the cytosol. Formate:tetrahydrofolate ligase (ADP-forming) (EC 6.3.4.3), encoded by NOEMGP_10520. KEGG R00943; MetaNetX MNXR99672.
- H2O + 5-10-Methenyltetrahydrofolate ⇌ H+ + 10-Formyltetrahydrofolate in the cytosol. 5,10-Methenyltetrahydrofolate 5-hydrolase(decyclizing) (EC 3.5.4.9), encoded by NOEMGP_09010 or NOEMGP_10090. KEGG R01655; MetaNetX MNXR101748.
- NADP + 5-10-Methylenetetrahydrofolate ⇌ NADPH + 5-10-Methenyltetrahydrofolate in the cytosol. 5,10-methylenetetrahydrofolate:NADP+ oxidoreductase (EC 1.5.1.5), encoded by NOEMGP_09010 or NOEMGP_10090. KEGG R01220; MetaNetX MNXR101749.